Alanine, aspartate and glutamate metabolism in Streptococcus thermophilus
Subsystem of 1308.0 (lanl/friendlyNets), a genome-scale metabolic model of Streptococcus thermophilus. It holds 15 reactions and 18 genes.
The model file names no subsystems; reactions are grouped by the subsystem or pathway that their identifiers have in BiGG, VMH, KEGG or MetaCyc, so a group may be only a fragment of its pathway.

1. Carbon-dioxide:ammonia ligase (ADP-forming,carbamate-phosphorylating) (rxn00113_c0), EC 6.3.4.16, 6.3.4.16-
   H2O + 2 ATP + CO2 + NH3 -> Carbamoylphosphate + 2 ADP + Phosphate + 3 H+  (cytosol)
   Genes: QYK21516.1

2. L-Alanine:NAD+ oxidoreductase (deaminating) (rxn00278_c0), EC 1.4.1.1
   H2O + NAD + L-Alanine <-> NADH + NH3 + Pyruvate + H+  (cytosol)
   Genes: QYK21829.1 or QYK21830.1

3. L-Alanine:2-oxoglutarate aminotransferase (rxn00191_c0), EC 2.6.1.2
   2-Oxoglutarate + L-Alanine <-> Pyruvate + L-Glutamate  (cytosol)
   Genes: QYK21120.1

4. L-glutamine:D-fructose-6-phosphate isomerase (deaminating) (rxn00555_c0), EC 2.6.1.16
   L-Glutamine + D-fructose-6-phosphate <-> L-Glutamate + D-Glucosamine phosphate  (cytosol)
   Genes: QYK22077.1

5. L-Glutamate:ammonia ligase (ADP-forming) (rxn00187_c0), EC 6.3.1.2
   ATP + NH3 + L-Glutamate -> ADP + Phosphate + L-Glutamine + H+  (cytosol)
   Genes: QYK21217.1

6. L-Glutamine amidohydrolase (rxn00189_c0), EC 3.5.1.2, 3.5.1.38, 6.3.5.4
   H2O + L-Glutamine -> NH3 + L-Glutamate  (cytosol)
   Genes: QYK21804.1 or QYK21803.1

7. L-Glutamate:NADP+ oxidoreductase (deaminating) (rxn00184_c0), EC 1.4.1.3, 1.4.1.4
   H2O + NADP + L-Glutamate <-> NADPH + NH3 + 2-Oxoglutarate + H+  (cytosol)
   Genes: QYK21730.1 or QYK21378.1 or QYK20773.1 or QYK21766.1

8. L-Aspartate:2-oxoglutarate aminotransferase (rxn00260_c0), EC 2.6.1.1
   2-Oxoglutarate + L-Aspartate <-> L-Glutamate + Oxaloacetate  (cytosol)
   Genes: QYK21002.1 or QYK22047.1

9. L-Glutamate:NADP+ oxidoreductase (transaminating) (rxn00085_c0), EC 1.4.1.13
   NADP + 2 L-Glutamate <-> NADPH + 2-Oxoglutarate + L-Glutamine + H+  (cytosol)
   Genes: QYK21378.1 or QYK20773.1 or QYK21766.1

10. L-glutamine:D-fructose-6-phosphate isomerase (deaminating) (rxn15064_c0), EC 2.6.1.16
   L-Glutamine + 6-O-phosphonato-beta-D-fructofuranose -> L-Glutamate + D-Glucosamine phosphate  (cytosol)

11. 2-(Nomega-L-arginino)succinate arginine-lyase (fumarate-forming) (rxn00802_c0), EC 4.3.2.1
   L-Argininosuccinate <-> L-Arginine + Fumarate  (cytosol)
   Genes: QYK21244.1

12. L-Aspartate ammonia-lyase (rxn00347_c0), EC 3.5.1.38, 4.3.1.1
   NH3 + Fumarate -> L-Aspartate  (cytosol)

13. L-Aspartate:ammonia ligase (AMP-forming) (rxn00340_c0), EC 6.3.1.1, 6.3.5.4
   ATP + NH3 + L-Aspartate -> L-Asparagine + PPi + AMP + 2 H+  (cytosol)
   Genes: QYK21693.1

14. L-Asparagine amidohydrolase (rxn00342_c0), EC 3.5.1.1, 3.5.1.38
   H2O + L-Asparagine -> NH3 + L-Aspartate  (cytosol)
   Genes: QYK22256.1

15. L-Citrulline:L-aspartate ligase (AMP-forming) (rxn01434_c0), EC 6.3.4.5
   Citrulline + ATP + L-Aspartate -> PPi + AMP + 2 H+ + L-Argininosuccinate  (cytosol)
   Genes: QYK21245.1

Genes: QYK21120.1, QYK21244.1, QYK21693.1, QYK22077.1, QYK21217.1, QYK21516.1, QYK21804.1, QYK21803.1, QYK21730.1, QYK21378.1, QYK20773.1, QYK21766.1, QYK21829.1, QYK21830.1, QYK21002.1, QYK22047.1, QYK21245.1, QYK22256.1